Glycerolipid metabolism in Helicobacter pylori Shi417
Subsystem of Path2Models BMID000000142605, a genome-scale metabolic model of Helicobacter pylori Shi417. It holds 4 reactions and 4 genes.
The model assigns no subsystems; reactions are grouped by the KEGG pathway of their KEGG reaction, so a group may be only a fragment of its pathway. Arrows are two-way because the pipeline did not curate directions.

reaction | equation | compartment | EC | gene rule | PMID
MNXR7806_i: acyl-CoA:1-acyl-sn-glycerol-3-phosphate 2-O-acyltransferase | a 1,2-diacylglycerol-3-phosphate + CoA <-> 1-acyl-sn-glycerol 3-phosphate + acyl-CoA | intracellular | 2.3.1.51 | HPSH417_06625 | -
MNXR6027_i: acyl-CoA:sn-glycerol-3-phosphate 1-O-acyltransferase | CoA + 1-acyl-sn-glycerol 3-phosphate <-> acyl-CoA + sn-glycerol 3-phosphate(2-) | intracellular | 2.3.1.15 | HPSH417_01005 or HPSH417_07365 | -
MNXR1417_i: ATP:1,2-diacylglycerol 3-phosphotransferase | H(+) + a 1,2-diacylglycerol-3-phosphate + ADP <-> ATP + 1,2-diacyl-sn-glycerol | intracellular | 2.7.1.107 | HPSH417_03360 | -
MNXR4097_i: 1,2-diacyl-sn-glycerol 3-phosphate phosphohydrolase | 1,2-diacyl-sn-glycerol + phosphate <-> a 1,2-diacylglycerol-3-phosphate + H2O | intracellular | 3.1.3.4, 3.1.3.81 | HPSH417_03360 | -

Genes: HPSH417_06625, HPSH417_01005, HPSH417_07365, HPSH417_03360